filtered-Reactions.tbl (DriesClose/Validation-PaRMMoSaHN): ethanolamine utilization
Organism: an organism or community that the file does not name
19 reactions and 8 genes.

reaction | equation | compartment | EC | gene rule | PMID
rxn00225_c0: ATP:acetate phosphotransferase | ATP + Acetate ⇌ ADP + Acetylphosphate | cytosol | 2.7.2.1 | OCPOBL_05090 | -
rxn00539_c0: ethanolamine ammonia-lyase (acetaldehyde-forming) | Aminoethanol → NH3 + Acetaldehyde | cytosol | 4.3.1.7 | OCPOBL_06525 | -
rxn00543_c0: Ethanol:NAD+ oxidoreductase | NAD + Ethanol ⇌ H+ + NADH + Acetaldehyde | cytosol | 1.1.1.1 | OCPOBL_06535 or OCPOBL_15640 | -
rxn00763_c0: Glycerol:NAD+ oxidoreductase | NAD + Glycerol ⇌ H+ + NADH + D-Glyceraldehyde | cytosol | 1.1.1.1 | OCPOBL_06535 or OCPOBL_15640 or OCPOBL_23490 | -
rxn01530_c0: Retinol:NAD+ oxidoreductase | NAD + Retinol ⇌ H+ + NADH + Retinal | cytosol | 1.1.1.1 | OCPOBL_06535 or OCPOBL_15640 | -
rxn01710_c0: Propane-1,3-diol:NAD+ 1-oxidoreductase | H+ + NADH + Propanal ⇌ NAD + Optal | cytosol | 1.1.1.1 | OCPOBL_06535 or OCPOBL_10960 or OCPOBL_14770 or OCPOBL_15640 or OCPOBL_18875 | -
rxn01902_c0: Phenylethylalcohol:NAD+ oxidoreductase | NAD + 2-phenylethanol ⇌ H+ + NADH + alpha-Tolualdehyde | cytosol | 1.1.1.1 | OCPOBL_06535 or OCPOBL_15640 | -
rxn02996_c0: 4-Hydroxyphenylethanol:NAD+ oxidoreductase | NAD + Tyrosol ⇌ H+ + NADH + 4-Hydroxyphenylacetaldehyde | cytosol | 1.1.1.1 | OCPOBL_06535 or OCPOBL_15640 | -
rxn03282_c0: rxn03282 | NAD + 5beta-Cholestane-3alpha,7alpha,26-triol ⇌ H+ + NADH + 3alpha,7alpha-Dihydroxy-5beta-cholestan-26-al | cytosol | 1.1.1.1 | OCPOBL_06535 or OCPOBL_15640 | -
rxn03333_c0: 3,4-Dihydroxyphenylethyleneglycol:NAD+ oxidoreductase | NAD + 3,4-Dihydroxyphenylethyleneglycol ⇌ H+ + NADH + 3,4-Dihydroxymandelaldehyde | cytosol | 1.1.1.1 | OCPOBL_06535 or OCPOBL_15640 | -
rxn03955_c0: 3-Methylbutanol:NAD(P) oxidoreductase | NAD + Isoamyl alcohol ⇌ H+ + NADH + 3-Methylbutanal | cytosol | 1.1.1.1 | OCPOBL_06535 or OCPOBL_15640 | -
rxn04726_c0: 1-hydroxymethylnaphthalene:NAD+ oxidoreductase | NAD + 1-Naphthalenemethanol ⇌ H+ + NADH + 1-Naphthaldehyde | cytosol | 1.1.1.1 | OCPOBL_06535 or OCPOBL_15640 | -
rxn04736_c0: (2-naphthyl)methanol:NAD+ oxidoreductase | NAD + (2-Naphthyl)methanol ⇌ H+ + NADH + 2-Naphthaldehyde | cytosol | 1.1.1.1 | OCPOBL_06535 or OCPOBL_15640 | -
rxn04908_c0: Trichloroethanol:NAD+ oxidoreductase | H+ + NADH + Chloral hydrate → H2O + NAD + Trichloroethanol | cytosol | 1.1.1.1 | OCPOBL_06535 or OCPOBL_15640 | -
rxn11809_c0: alcophosphamide:NAD+ oxidoreductase | H+ + NADH + Aldophosphamide ⇌ NAD + Alcophosphamide | cytosol | 1.1.1.1 | OCPOBL_06535 or OCPOBL_15640 | -
rxn11834_c0: 2-phenyl-1,3-propanediol monocarbamate:NAD+ oxidoreductase | NAD + 2-Phenyl-1,3-propanediol monocarbamate ⇌ H+ + NADH + 3-Carbamoyl-2-phenylpropionaldehyde | cytosol | 1.1.1.1 | OCPOBL_06535 or OCPOBL_15640 | -
rxn11838_c0: 4-hydroxy-5-phenyltetrahydro-1,3-oxazin-2-one:NAD+ oxidoreductase | NAD + 4-Hydroxy-5-phenyltetrahydro-1,3-oxazin-2-one ⇌ H+ + NADH + 5-Phenyl-1,3-oxazinane-2,4-dione | cytosol | 1.1.1.1 | OCPOBL_06535 or OCPOBL_15640 | -
rxn14054_c0: trans-3-Chloro-2-propene-1-ol:NAD+ oxidoreductase | NAD + trans-3-Chloro-2-propene-1-ol ⇌ H+ + NADH + 3-Chloroallyl aldehyde | cytosol | 1.1.1.1 | OCPOBL_06535 or OCPOBL_15640 | -
rxn14089_c0: cis-3-Chloro-2-propene-1-ol:NAD+ oxidoreductase | NAD + cis-3-Chloro-2-propene-1-ol ⇌ H+ + NADH + cis-3-Chloroallyl aldehyde | cytosol | 1.1.1.1 | OCPOBL_06535 or OCPOBL_15640 | -

Genes: OCPOBL_05090, OCPOBL_06525, OCPOBL_06535, OCPOBL_15640, OCPOBL_23490, OCPOBL_10960, OCPOBL_14770, OCPOBL_18875